Biosynthesis of cofactors - Salmonella enterica subsp. enterica serovar Paratyphi C (part 1 of 2)
KEGG pathway sei01240
Organism: Salmonella enterica subsp. enterica serovar Paratyphi C (Prokaryotes > Bacteria > Enterobacteria > Salmonella)
Genes are placed on KEGG's reference pathway by orthology. The organism may not use every step.
Class: Pathway map

Cobalamin biosynthesis, cobyrinate a,c-diamide => cobalamin (module M00122, complete in this genome):
1. Cob(II)yrinate a,c diamide => Adenosyl cobyrinate a,c diamide. 2 ATP + 2 Cob(II)yrinate a,c diamide + [Reduced NADPH---hemoprotein reductase] <=> 2 Triphosphate + 2 Adenosyl cobyrinate a,c diamide + [Oxidized NADPH---hemoprotein reductase] (R12184, EC 2.5.1.17). Catalysed by cob(I)alamin adenosyltransferase: btuR (SPC_2011).
2. Adenosyl cobyrinate a,c diamide => Adenosyl cobyrinate hexaamide. Adenosyl cobyrinate a,c diamide + 4 L-Glutamine + 4 ATP + 4 H2O <=> Adenosyl cobyrinate hexaamide + 4 L-Glutamate + 4 Orthophosphate + 4 ADP (R05225, EC 6.3.5.10). Catalysed by adenosylcobyric acid synthase: cbiP (SPC_1696).
3. Adenosyl cobyrinate hexaamide => Adenosyl cobinamide. ATP + Adenosyl cobyrinate hexaamide + (R)-1-Aminopropan-2-ol <=> ADP + Orthophosphate + Adenosyl cobinamide (R07302, EC 6.3.1.10). Catalysed by adenosylcobinamide-phosphate synthase: cobD (SPC_1681).
4. Adenosyl cobinamide => Adenosyl cobinamide phosphate. Adenosyl cobinamide + ATP <=> Adenosyl cobinamide phosphate + ADP (R05221, EC 2.7.1.156). Catalysed by adenosylcobinamide kinase / adenosylcobinamide-phosphate guanylyltransferase: cobU (SPC_1697). Alternatively: Adenosyl cobinamide + GTP <=> Adenosyl cobinamide phosphate + GDP (R06558, EC 2.7.1.156). Catalysed by adenosylcobinamide kinase / adenosylcobinamide-phosphate guanylyltransferase: cobU.
  Alternative to steps 3-4: Adenosyl cobyrinate hexaamide => Adenosyl cobinamide phosphate. Adenosyl cobyrinate hexaamide + D-1-Aminopropan-2-ol O-phosphate + ATP <=> Adenosyl cobinamide phosphate + ADP + Orthophosphate (R06529, EC 6.3.1.10). Catalysed by adenosylcobinamide-phosphate synthase: cobD.
5. Adenosyl cobinamide phosphate => Adenosine-GDP-cobinamide. Adenosyl cobinamide phosphate + GTP <=> Adenosine-GDP-cobinamide + Diphosphate (R05222, EC 2.7.7.62). Catalysed by adenosylcobinamide kinase / adenosylcobinamide-phosphate guanylyltransferase: cobU.
6. New starting compound: Dimethylbenzimidazole => N1-(5-Phospho-alpha-D-ribosyl)-5,6-dimethylbenzimidazole. Nicotinate D-ribonucleotide + Dimethylbenzimidazole <=> Nicotinate + N1-(5-Phospho-alpha-D-ribosyl)-5,6-dimethylbenzimidazole + H+ (R04148, EC 2.4.2.21). Catalysed by nicotinate-nucleotide--dimethylbenzimidazole phosphoribosyltransferase: cobT (SPC_1699).
7. N1-(5-Phospho-alpha-D-ribosyl)-5,6-dimethylbenzimidazole => alpha-Ribazole. N1-(5-Phospho-alpha-D-ribosyl)-5,6-dimethylbenzimidazole + H2O <=> alpha-Ribazole + Orthophosphate (R04594, EC 3.1.3.73). Catalysed by alpha-ribazole phosphatase: cobC (SPC_0659).
8. Adenosine-GDP-cobinamide + alpha-Ribazole => Cobamide coenzyme. Cobamide coenzyme + GMP <=> Adenosine-GDP-cobinamide + alpha-Ribazole (R05223, EC 2.7.8.26). Catalysed by adenosylcobinamide-GDP ribazoletransferase: cobS (SPC_1698).

Pimeloyl-ACP biosynthesis, BioC-BioH pathway, malonyl-ACP => pimeloyl-ACP (module M00572, complete in this genome):
1. Malonyl-[acyl-carrier protein] => Malonyl-[acp] methyl ester. S-Adenosyl-L-methionine + Malonyl-[acyl-carrier protein] <=> S-Adenosyl-L-homocysteine + Malonyl-[acp] methyl ester (R09543, EC 2.1.1.197). Catalysed by malonyl-CoA O-methyltransferase: bioC (SPC_0792).
2. Malonyl-[acp] methyl ester => 3-Ketoglutaryl-[acp] methyl ester. Malonyl-[acp] methyl ester + Malonyl-[acyl-carrier protein] <=> 3-Ketoglutaryl-[acp] methyl ester + CO2 + Acyl-carrier protein (R10115, EC 2.3.1.179, 2.3.1.41). Catalysed by 3-oxoacyl-[acyl-carrier-protein] synthase I: fabB (SPC_1327); 3-oxoacyl-[acyl-carrier-protein] synthase II: fabF (SPC_2551).
3. 3-Ketoglutaryl-[acp] methyl ester => 3-Hydroxyglutaryl-[acp] methyl ester. 3-Ketoglutaryl-[acp] methyl ester + NADPH + H+ <=> 3-Hydroxyglutaryl-[acp] methyl ester + NADP+ (R10116, EC 1.1.1.100). Catalysed by 3-oxoacyl-[acyl-carrier protein] reductase: fabG (SPC_2553).
4. 3-Hydroxyglutaryl-[acp] methyl ester => Enoylglutaryl-[acp] methyl ester. 3-Hydroxyglutaryl-[acp] methyl ester <=> Enoylglutaryl-[acp] methyl ester + H2O (R10117, EC 4.2.1.59). Catalysed by 3-hydroxyacyl-[acyl-carrier-protein] dehydratase: fabZ (SPC_0243).
5. Enoylglutaryl-[acp] methyl ester => Glutaryl-[acp] methyl ester. Enoylglutaryl-[acp] methyl ester + NADPH + H+ <=> Glutaryl-[acp] methyl ester + NADP+ (R10118, EC 1.3.1.10). Catalysed by enoyl-[acyl-carrier protein] reductase I: fabI (SPC_2032).
6. Glutaryl-[acp] methyl ester => 3-Ketopimeloyl-[acp] methyl ester. Glutaryl-[acp] methyl ester + Malonyl-[acyl-carrier protein] <=> 3-Ketopimeloyl-[acp] methyl ester + CO2 + Acyl-carrier protein (R10119, EC 2.3.1.179, 2.3.1.41). Catalysed by 3-oxoacyl-[acyl-carrier-protein] synthase I: fabB; 3-oxoacyl-[acyl-carrier-protein] synthase II: fabF.
7. 3-Ketopimeloyl-[acp] methyl ester => 3-Hydroxypimeloyl-[acp] methyl ester. 3-Ketopimeloyl-[acp] methyl ester + NADPH + H+ <=> 3-Hydroxypimeloyl-[acp] methyl ester + NADP+ (R10120, EC 1.1.1.100). Catalysed by 3-oxoacyl-[acyl-carrier protein] reductase: fabG.
8. 3-Hydroxypimeloyl-[acp] methyl ester => Enoylpimeloyl-[acp] methyl ester. 3-Hydroxypimeloyl-[acp] methyl ester <=> Enoylpimeloyl-[acp] methyl ester + H2O (R10121, EC 4.2.1.59). Catalysed by 3-hydroxyacyl-[acyl-carrier-protein] dehydratase: fabZ.
9. Enoylpimeloyl-[acp] methyl ester => Pimeloyl-[acyl-carrier protein] methyl ester. Enoylpimeloyl-[acp] methyl ester + NADPH + H+ <=> Pimeloyl-[acyl-carrier protein] methyl ester + NADP+ (R10122, EC 1.3.1.10). Catalysed by enoyl-[acyl-carrier protein] reductase I: fabI.
10. Pimeloyl-[acyl-carrier protein] methyl ester => Pimeloyl-[acyl-carrier protein]. Pimeloyl-[acyl-carrier protein] methyl ester + H2O <=> Pimeloyl-[acyl-carrier protein] + Methanol (R09725, EC 3.1.1.85). Catalysed by pimeloyl-[acyl-carrier protein] methyl ester esterase: bioH (SPC_3579).

Riboflavin biosynthesis, plants and bacteria, GTP => riboflavin/FMN/FAD (module M00125, complete in this genome):
1. GTP => 2,5-Diamino-6-(5-phospho-D-ribosylamino)pyrimidin-4(3H)-one. GTP + 4 H2O <=> Formate + 2,5-Diamino-6-(5-phospho-D-ribosylamino)pyrimidin-4(3H)-one + 2 Orthophosphate (R00425, EC 3.5.4.25). Catalysed by GTP cyclohydrolase II: ribA (SPC_2020).
2. 2,5-Diamino-6-(5-phospho-D-ribosylamino)pyrimidin-4(3H)-one => 5-Amino-6-(5'-phosphoribosylamino)uracil. 2,5-Diamino-6-(5-phospho-D-ribosylamino)pyrimidin-4(3H)-one + H2O <=> 5-Amino-6-(5'-phosphoribosylamino)uracil + Ammonia (R03459, EC 3.5.4.26). Catalysed by diaminohydroxyphosphoribosylaminopyrimidine deaminase / 5-amino-6-(5-phosphoribosylamino)uracil reductase: ribD (SPC_0428).
3. 5-Amino-6-(5'-phosphoribosylamino)uracil => 5-Amino-6-(5'-phospho-D-ribitylamino)uracil. 5-Amino-6-(5'-phospho-D-ribitylamino)uracil + NADP+ <=> 5-Amino-6-(5'-phosphoribosylamino)uracil + NADPH + H+ (R03458, EC 1.1.1.193). Catalysed by diaminohydroxyphosphoribosylaminopyrimidine deaminase / 5-amino-6-(5-phosphoribosylamino)uracil reductase: ribD.
4. 5-Amino-6-(5'-phospho-D-ribitylamino)uracil => 5-Amino-6-(1-D-ribitylamino)uracil. 5-Amino-6-(5'-phospho-D-ribitylamino)uracil + H2O <=> 5-Amino-6-(1-D-ribitylamino)uracil + Orthophosphate (R07280, EC 3.1.3.104). Catalysed by FMN hydrolase / 5-amino-6-(5-phospho-D-ribitylamino)uracil phosphatase: SPC_0866; FMN hydrolase / 5-amino-6-(5-phospho-D-ribitylamino)uracil phosphatase: yigB (SPC_4057).
5. New starting compound: D-Ribulose 5-phosphate => L-3,4-Dihydroxybutan-2-one 4-phosphate. D-Ribulose 5-phosphate <=> L-3,4-Dihydroxybutan-2-one 4-phosphate + Formate (R07281, EC 4.1.99.12). Catalysed by 3,4-dihydroxy 2-butanone 4-phosphate synthase: ribB (SPC_3271).
6. 5-Amino-6-(1-D-ribitylamino)uracil + L-3,4-Dihydroxybutan-2-one 4-phosphate => 6,7-Dimethyl-8-(D-ribityl)lumazine. 5-Amino-6-(1-D-ribitylamino)uracil + L-3,4-Dihydroxybutan-2-one 4-phosphate <=> 6,7-Dimethyl-8-(D-ribityl)lumazine + 2 H2O + Orthophosphate (R04457, EC 2.5.1.78). Catalysed by 6,7-dimethyl-8-ribityllumazine synthase: ribH (SPC_0429).
7. 6,7-Dimethyl-8-(D-ribityl)lumazine => Riboflavin. 2 6,7-Dimethyl-8-(D-ribityl)lumazine <=> Riboflavin + 5-Amino-6-(1-D-ribitylamino)uracil (R00066, EC 2.5.1.9). Catalysed by riboflavin synthase: ribE (SPC_2305).
8. Riboflavin => FMN. ATP + Riboflavin <=> ADP + FMN (R00549, EC 2.7.1.26). Catalysed by riboflavin kinase / FMN adenylyltransferase: ribF (SPC_0047).
9. FMN => FAD. ATP + FMN <=> Diphosphate + FAD (R00161, EC 2.7.7.2). Catalysed by riboflavin kinase / FMN adenylyltransferase: ribF.

Menaquinone biosynthesis, chorismate (+ polyprenyl-PP) => menaquinol (module M00116, complete in this genome):
1. Chorismate <=> Isochorismate (R01717, EC 5.4.4.2). Catalysed by menaquinone-specific isochorismate synthase: menF (SPC_1401).
2. Isochorismate => 2-Succinyl-5-enolpyruvyl-6-hydroxy-3-cyclohexene-1-carboxylate. Isochorismate + 2-Oxoglutarate <=> 2-Succinyl-5-enolpyruvyl-6-hydroxy-3-cyclohexene-1-carboxylate + CO2 (R08165, EC 2.2.1.9). Catalysed by 2-succinyl-5-enolpyruvyl-6-hydroxy-3-cyclohexene-1-carboxylate synthase: menD (SPC_1402).
3. 2-Succinyl-5-enolpyruvyl-6-hydroxy-3-cyclohexene-1-carboxylate => (1R,6R)-6-Hydroxy-2-succinylcyclohexa-2,4-diene-1-carboxylate. 2-Succinyl-5-enolpyruvyl-6-hydroxy-3-cyclohexene-1-carboxylate <=> (1R,6R)-6-Hydroxy-2-succinylcyclohexa-2,4-diene-1-carboxylate + Pyruvate (R08166, EC 4.2.99.20). Catalysed by 2-succinyl-6-hydroxy-2,4-cyclohexadiene-1-carboxylate synthase: yfbB (SPC_1403).
4. (1R,6R)-6-Hydroxy-2-succinylcyclohexa-2,4-diene-1-carboxylate => 2-Succinylbenzoate. 2-Succinylbenzoate + H2O <=> (1R,6R)-6-Hydroxy-2-succinylcyclohexa-2,4-diene-1-carboxylate (R04031, EC 4.2.1.113). Catalysed by o-succinylbenzoate synthase: menC (SPC_1405).
5. 2-Succinylbenzoate => 2-Succinylbenzoyl-CoA. ATP + 2-Succinylbenzoate + CoA <=> AMP + Diphosphate + 2-Succinylbenzoyl-CoA (R04030, EC 6.2.1.26). Catalysed by o-succinylbenzoate---CoA ligase: menE (SPC_1406).
6. 2-Succinylbenzoyl-CoA => 1,4-Dihydroxy-2-naphthoyl-CoA. 2-Succinylbenzoyl-CoA <=> 1,4-Dihydroxy-2-naphthoyl-CoA + H2O (R07263, EC 4.1.3.36). Catalysed by naphthoate synthase: menB (SPC_1404).
7. 1,4-Dihydroxy-2-naphthoyl-CoA => 1,4-Dihydroxy-2-naphthoate. 1,4-Dihydroxy-2-naphthoyl-CoA + H2O <=> 1,4-Dihydroxy-2-naphthoate + CoA (R07262, EC 3.1.2.28). Catalysed by 1,4-dihydroxy-2-naphthoyl-CoA hydrolase: SPC_2363.
8. 1,4-Dihydroxy-2-naphthoate + all-trans-Polyprenyl diphosphate => Demethylmenaquinol. all-trans-Polyprenyl diphosphate + 1,4-Dihydroxy-2-naphthoate <=> Demethylmenaquinol + Diphosphate + CO2 (R10757, EC 2.5.1.74). Catalysed by 1,4-dihydroxy-2-naphthoate polyprenyltransferase: menA (SPC_4196).
9. Demethylmenaquinol => Menaquinol. Demethylmenaquinol + S-Adenosyl-L-methionine <=> Menaquinol + S-Adenosyl-L-homocysteine (R09736, EC 2.1.1.163). Catalysed by demethylmenaquinone methyltransferase / 2-methoxy-6-polyprenyl-1,4-benzoquinol methylase: ubiE (SPC_4078).

Ubiquinone biosynthesis, prokaryotes, chorismate (+ polyprenyl-PP) => ubiquinol (module M00117, complete in this genome):
1. Chorismate <=> 4-Hydroxybenzoate. 4-Hydroxybenzoate + Pyruvate <=> Chorismate (R01302, EC 4.1.3.40). Catalysed by chorismate lyase: ubiC (SPC_4294).
2. 4-Hydroxybenzoate + all-trans-Polyprenyl diphosphate => 4-Hydroxy-3-polyprenylbenzoate. all-trans-Polyprenyl diphosphate + 4-Hydroxybenzoate <=> 4-Hydroxy-3-polyprenylbenzoate + Diphosphate (R05000, EC 2.5.1.39). Catalysed by 4-hydroxybenzoate polyprenyltransferase: ubiA (SPC_4295).
3. 4-Hydroxy-3-polyprenylbenzoate => 2-Polyprenylphenol. 2-Polyprenylphenol + CO2 <=> 4-Hydroxy-3-polyprenylbenzoate (R04985, EC 4.1.1.98). Catalysed by 4-hydroxy-3-polyprenylbenzoate decarboxylase: yigC (SPC_4086); flavin prenyltransferase: ubiX (SPC_1350), SPC_2963.
4. 2-Polyprenylphenol => 2-Polyprenyl-6-hydroxyphenol. 2-Polyprenylphenol + NADPH + H+ + Oxygen <=> 2-Polyprenyl-6-hydroxyphenol + NADP+ + H2O (R08768, EC 1.14.13.240). Catalysed by 2-polyprenylphenol 6-hydroxylase: SPC_3117.
5. 2-Polyprenyl-6-hydroxyphenol => 2-Polyprenyl-6-methoxyphenol. 2-Polyprenyl-6-hydroxyphenol + S-Adenosyl-L-methionine <=> 2-Polyprenyl-6-methoxyphenol + S-Adenosyl-L-homocysteine (R08769, EC 2.1.1.222). Catalysed by 2-polyprenyl-6-hydroxyphenyl methylase / 3-demethylubiquinone-9 3-methyltransferase: ubiG (SPC_1436).
6. 2-Polyprenyl-6-methoxyphenol => 2-Methoxy-6-all-trans-polyprenyl-1,4-benzoquinol. 2-Polyprenyl-6-methoxyphenol + Oxygen <=> 2-Methoxy-6-all-trans-polyprenyl-1,4-benzoquinol + H2O (R12658, EC 1.14.13.-). Catalysed by 2-octaprenyl-6-methoxyphenol hydroxylase: visB (SPC_3118).
7. 2-Methoxy-6-all-trans-polyprenyl-1,4-benzoquinol => 5-Methoxy-2-methyl-3-(all-trans-polyprenyl)benzene-1,4-diol. S-Adenosyl-L-methionine + 2-Methoxy-6-all-trans-polyprenyl-1,4-benzoquinol <=> S-Adenosyl-L-homocysteine + 5-Methoxy-2-methyl-3-(all-trans-polyprenyl)benzene-1,4-diol (R09737, EC 2.1.1.201). Catalysed by demethylmenaquinone methyltransferase / 2-methoxy-6-polyprenyl-1,4-benzoquinol methylase: ubiE.
8. 5-Methoxy-2-methyl-3-(all-trans-polyprenyl)benzene-1,4-diol => 3-Demethylubiquinol. 5-Methoxy-2-methyl-3-(all-trans-polyprenyl)benzene-1,4-diol + Reduced acceptor + Oxygen <=> 3-Demethylubiquinol + Acceptor + H2O (R12067, EC 1.14.99.60). Catalysed by 3-demethoxyubiquinol 3-hydroxylase: yleB (SPC_0688).
9. 3-Demethylubiquinol => Ubiquinol. S-Adenosyl-L-methionine + 3-Demethylubiquinol <=> S-Adenosyl-L-homocysteine + Ubiquinol (R12657, EC 2.1.1.64). Catalysed by 2-polyprenyl-6-hydroxyphenyl methylase / 3-demethylubiquinone-9 3-methyltransferase: ubiG.

Thiamine biosynthesis, prokaryotes, AIR (+ DXP/tyrosine) => TMP/TPP (module M00127, complete in this genome):
1. Sulfur-carrier protein => Adenylyl-[sulfur-carrier protein]. Sulfur-carrier protein + ATP <=> Adenylyl-[sulfur-carrier protein] + Diphosphate (R07459, EC 2.7.7.73). Catalysed by sulfur carrier protein ThiS adenylyltransferase: thiF (SPC_3993).
2. Adenylyl-[sulfur-carrier protein] => Thiocarboxy-[sulfur-carrier protein]. [Enzyme]-S-sulfanylcysteine + Adenylyl-[sulfur-carrier protein] + Reduced acceptor <=> AMP + Thiocarboxy-[sulfur-carrier protein] + [Enzyme]-cysteine + Acceptor (R07461, EC 2.8.1.4). Catalysed by tRNA uracil 4-sulfurtransferase: thiI (SPC_0437).
3. New starting compound: L-Tyrosine => Iminoglycine. L-Tyrosine + S-Adenosyl-L-methionine + Reduced acceptor <=> Iminoglycine + 4-Cresol + 5'-Deoxyadenosine + L-Methionine + Acceptor (R10246, EC 4.1.99.19). Catalysed by 2-iminoacetate synthase: thiH (SPC_3990).
4. 1-Deoxy-D-xylulose 5-phosphate + Iminoglycine + Thiocarboxy-[sulfur-carrier protein] => 2-[(2R,5Z)-2-Carboxy-4-methylthiazol-5(2H)-ylidene]ethyl phosphate. 1-Deoxy-D-xylulose 5-phosphate + Iminoglycine + Thiocarboxy-[sulfur-carrier protein] <=> 2-[(2R,5Z)-2-Carboxy-4-methylthiazol-5(2H)-ylidene]ethyl phosphate + Sulfur-carrier protein + 2 H2O (R10247, EC 2.8.1.10). Catalysed by thiazole synthase: thiG (SPC_3991).
5. 2-[(2R,5Z)-2-Carboxy-4-methylthiazol-5(2H)-ylidene]ethyl phosphate => 2-(2-Carboxy-4-methylthiazol-5-yl)ethyl phosphate. Reaction R09977. No gene is listed for this step.
6. New starting compound: Aminoimidazole ribotide => 4-Amino-2-methyl-5-(phosphooxymethyl)pyrimidine. Aminoimidazole ribotide + S-Adenosyl-L-methionine <=> 4-Amino-2-methyl-5-(phosphooxymethyl)pyrimidine + 5'-Deoxyadenosine + L-Methionine + Formate + CO (R03472, EC 4.1.99.17). Catalysed by phosphomethylpyrimidine synthase: thiC (SPC_3995).
7. 4-Amino-2-methyl-5-(phosphooxymethyl)pyrimidine => 4-Amino-5-hydroxymethyl-2-methylpyrimidine diphosphate. ATP + 4-Amino-2-methyl-5-(phosphooxymethyl)pyrimidine <=> ADP + 4-Amino-5-hydroxymethyl-2-methylpyrimidine diphosphate (R04509, EC 2.7.4.7). Catalysed by hydroxymethylpyrimidine/phosphomethylpyrimidine kinase: thiD (SPC_1557).
8. 4-Amino-5-hydroxymethyl-2-methylpyrimidine diphosphate + 2-(2-Carboxy-4-methylthiazol-5-yl)ethyl phosphate => Thiamin monophosphate. 4-Amino-5-hydroxymethyl-2-methylpyrimidine diphosphate + 2-(2-Carboxy-4-methylthiazol-5-yl)ethyl phosphate <=> Thiamin monophosphate + Diphosphate + CO2 (R10712, EC 2.5.1.3). Catalysed by thiamine-phosphate pyrophosphorylase: thiE (SPC_3994).
9. Thiamin monophosphate => Thiamin diphosphate. ATP + Thiamin monophosphate <=> ADP + Thiamin diphosphate (R00617, EC 2.7.4.16). Catalysed by thiamine-monophosphate kinase: thiL (SPC_0431).

Ubiquinone biosynthesis, O2-independent, prokaryotes, chorismate (+ polyprenyl-PP) => ubiquinol (module M00989, complete in this genome):
1. Chorismate <=> 4-Hydroxybenzoate. Reaction R01302 (ubiC), as in step 1 of module M00117.
2. 4-Hydroxybenzoate + all-trans-Polyprenyl diphosphate => 4-Hydroxy-3-polyprenylbenzoate. Reaction R05000 (ubiA), as in step 2 of module M00117.
3. 4-Hydroxy-3-polyprenylbenzoate => 2-Polyprenylphenol. Reaction R04985 (yigC, ubiX, SPC_2963), as in step 3 of module M00117.
4. 2-Polyprenylphenol => 2-Polyprenyl-6-hydroxyphenol. 2-Polyprenylphenol + Prephenate + Acceptor <=> 2-Polyprenyl-6-hydroxyphenol + Phenylpyruvate + CO2 + Reduced acceptor (R13439, EC 1.97.1.15). Catalysed by 2-(all-trans-polyprenyl)phenol 6-hydroxylase (prephenate) UbiU: yhbU (SPC_3345); 2-(all-trans-polyprenyl)phenol 6-hydroxylase (prephenate) UbiV: yhbV (SPC_3346).
5. 2-Polyprenyl-6-hydroxyphenol => 2-Polyprenyl-6-methoxyphenol. Reaction R08769 (ubiG), as in step 5 of module M00117.
6. 2-Polyprenyl-6-methoxyphenol => 2-Methoxy-6-all-trans-polyprenyl-1,4-benzoquinol. 2-Polyprenyl-6-methoxyphenol + Prephenate + Acceptor <=> 2-Methoxy-6-all-trans-polyprenyl-1,4-benzoquinol + Phenylpyruvate + CO2 + Reduced acceptor (R13440, EC 1.97.1.15). Catalysed by 2-(all-trans-polyprenyl)phenol 6-hydroxylase (prephenate) UbiU: yhbU; 2-(all-trans-polyprenyl)phenol 6-hydroxylase (prephenate) UbiV: yhbV.
7. 2-Methoxy-6-all-trans-polyprenyl-1,4-benzoquinol => 5-Methoxy-2-methyl-3-(all-trans-polyprenyl)benzene-1,4-diol. Reaction R09737 (ubiE), as in step 7 of module M00117.
8. 5-Methoxy-2-methyl-3-(all-trans-polyprenyl)benzene-1,4-diol => 3-Demethylubiquinol. 5-Methoxy-2-methyl-3-(all-trans-polyprenyl)benzene-1,4-diol + Prephenate + Acceptor <=> 3-Demethylubiquinol + Phenylpyruvate + CO2 + Reduced acceptor (R13441, EC 1.97.1.15). Catalysed by 2-(all-trans-polyprenyl)phenol 6-hydroxylase (prephenate) UbiU: yhbU; 2-(all-trans-polyprenyl)phenol 6-hydroxylase (prephenate) UbiV: yhbV.
9. 3-Demethylubiquinol => Ubiquinol. Reaction R12657 (ubiG), as in step 9 of module M00117.

Tetrahydrofolate biosynthesis, GTP => THF (module M00126, complete in this genome):
1. GTP => Formamidopyrimidine nucleoside triphosphate. GTP + H2O <=> Formamidopyrimidine nucleoside triphosphate (R00428, EC 3.5.4.16). Catalysed by GTP cyclohydrolase IA: folE (SPC_1509).
2. Formamidopyrimidine nucleoside triphosphate => 2,5-Diaminopyrimidine nucleoside triphosphate. Formamidopyrimidine nucleoside triphosphate + H2O <=> 2,5-Diaminopyrimidine nucleoside triphosphate + Formate (R05046, EC 3.5.4.16). Catalysed by GTP cyclohydrolase IA: folE.
3. 2,5-Diaminopyrimidine nucleoside triphosphate <=> 2,5-Diamino-6-(5'-triphosphoryl-3',4'-trihydroxy-2'-oxopentyl)-amino-4-oxopyrimidine (R05048, EC 3.5.4.16). Catalysed by GTP cyclohydrolase IA: folE.
4. 2,5-Diamino-6-(5'-triphosphoryl-3',4'-trihydroxy-2'-oxopentyl)-amino-4-oxopyrimidine => 7,8-Dihydroneopterin 3'-triphosphate. 7,8-Dihydroneopterin 3'-triphosphate + H2O <=> 2,5-Diamino-6-(5'-triphosphoryl-3',4'-trihydroxy-2'-oxopentyl)-amino-4-oxopyrimidine (R04639, EC 3.5.4.16). Catalysed by GTP cyclohydrolase IA: folE.
5. 7,8-Dihydroneopterin 3'-triphosphate => Dihydroneopterin phosphate. 7,8-Dihydroneopterin 3'-triphosphate + H2O <=> Dihydroneopterin phosphate + Diphosphate (R04638, EC 3.6.1.67). Catalysed by dihydroneopterin triphosphate diphosphatase: ntpA (SPC_1813).
6. Dihydroneopterin phosphate => 7,8-Dihydroneopterin. Reaction R04621. No gene is listed for this step.
7. 7,8-Dihydroneopterin => 6-(Hydroxymethyl)-7,8-dihydropterin. 7,8-Dihydroneopterin <=> Glycolaldehyde + 6-(Hydroxymethyl)-7,8-dihydropterin (R03504, EC 4.1.2.25). Catalysed by 7,8-dihydroneopterin aldolase/epimerase/oxygenase: folB (SPC_3282).
8. 6-(Hydroxymethyl)-7,8-dihydropterin => 6-Hydroxymethyl-7,8-dihydropterin diphosphate. ATP + 6-(Hydroxymethyl)-7,8-dihydropterin <=> AMP + 6-Hydroxymethyl-7,8-dihydropterin diphosphate (R03503, EC 2.7.6.3). Catalysed by 2-amino-4-hydroxy-6-hydroxymethyldihydropteridine diphosphokinase: folK (SPC_0197).
9. From the product of step 7: 6-(Hydroxymethyl)-7,8-dihydropterin => Dihydropteroate. 6-(Hydroxymethyl)-7,8-dihydropterin + 4-Aminobenzoate <=> Dihydropteroate + H2O (R03066, EC 2.5.1.15). Catalysed by dihydropteroate synthase: folP (SPC_3363).
10. From the product of step 8: 6-Hydroxymethyl-7,8-dihydropterin diphosphate => Dihydropteroate. 6-Hydroxymethyl-7,8-dihydropterin diphosphate + 4-Aminobenzoate <=> Diphosphate + Dihydropteroate (R03067, EC 2.5.1.15). Catalysed by dihydropteroate synthase: folP.
11. Dihydropteroate => Dihydrofolate. ATP + Dihydropteroate + L-Glutamate <=> ADP + Orthophosphate + Dihydrofolate (R02237, EC 6.3.2.12, 6.3.2.17). Catalysed by dihydrofolate synthase / folylpolyglutamate synthase: folC (SPC_1340).
12. Dihydrofolate <=> Tetrahydrofolate. Tetrahydrofolate + NAD+ <=> Dihydrofolate + NADH + H+ (R00936, EC 1.5.1.3). Catalysed by dihydrofolate reductase: folA (SPC_0094). Alternatively: Tetrahydrofolate + NADP+ <=> Dihydrofolate + NADPH + H+ (R00939, EC 1.5.1.3). Catalysed by dihydrofolate reductase: folA.

Pyridoxal phosphate biosynthesis, erythrose-4P => pyridoxal-P (module M00124, complete in this genome):
1. D-Erythrose 4-phosphate <=> 4-Phospho-D-erythronate. D-Erythrose 4-phosphate + NAD+ + H2O <=> 4-Phospho-D-erythronate + NADH + H+ (R01825, EC 1.2.1.72). Catalysed by D-erythrose 4-phosphate dehydrogenase: epd (SPC_3133).
2. 4-Phospho-D-erythronate <=> 2-Oxo-3-hydroxy-4-phosphobutanoate. 4-Phospho-D-erythronate + NAD+ <=> 2-Oxo-3-hydroxy-4-phosphobutanoate + NADH + H+ (R04210, EC 1.1.1.290). Catalysed by erythronate-4-phosphate dehydrogenase: pdxB (SPC_1335).
3. 2-Oxo-3-hydroxy-4-phosphobutanoate <=> O-Phospho-4-hydroxy-L-threonine. O-Phospho-4-hydroxy-L-threonine + 2-Oxoglutarate <=> 2-Oxo-3-hydroxy-4-phosphobutanoate + L-Glutamate (R05085, EC 2.6.1.52). Catalysed by phosphoserine aminotransferase: serC (SPC_0976).
4. O-Phospho-4-hydroxy-L-threonine => 2-Amino-3-oxo-4-phosphonooxybutyrate. O-Phospho-4-hydroxy-L-threonine + NAD+ <=> 2-Amino-3-oxo-4-phosphonooxybutyrate + NADH + H+ (R05681, EC 1.1.1.262). Catalysed by 4-hydroxythreonine-4-phosphate dehydrogenase: pdxA (SPC_0098).
5. 2-Amino-3-oxo-4-phosphonooxybutyrate => 3-Amino-2-oxopropyl phosphate. 2-Amino-3-oxo-4-phosphonooxybutyrate <=> 3-Amino-2-oxopropyl phosphate + CO2 (R07406, EC 1.1.1.262). Catalysed by 4-hydroxythreonine-4-phosphate dehydrogenase: pdxA.
6. 3-Amino-2-oxopropyl phosphate => Pyridoxine phosphate. 3-Amino-2-oxopropyl phosphate + 1-Deoxy-D-xylulose 5-phosphate <=> Pyridoxine phosphate + Orthophosphate + 2 H2O (R05838, EC 2.6.99.2). Catalysed by pyridoxine 5-phosphate synthase: pdxJ (SPC_1071).
7. Pyridoxine phosphate => Pyridoxal phosphate. Pyridoxine phosphate + Oxygen <=> Hydrogen peroxide + Pyridoxal phosphate (R00278, EC 1.4.3.5). Catalysed by pyridoxamine 5'-phosphate oxidase: pdxH (SPC_2283).

De novo pyrimidine biosynthesis, glutamine (+ PRPP) => UMP (module M00051, complete in this genome):
1. L-Glutamine => Carbamoyl phosphate. 2 ATP + L-Glutamine + HCO3- + H2O <=> 2 ADP + Orthophosphate + L-Glutamate + Carbamoyl phosphate (R00575, EC 6.3.5.5). Catalysed by carbamoyl-phosphate synthase large subunit: carB (SPC_0072); carbamoyl-phosphate synthase small subunit: carA (SPC_0071).
2. Carbamoyl phosphate => N-Carbamoyl-L-aspartate. Carbamoyl phosphate + L-Aspartate <=> Orthophosphate + N-Carbamoyl-L-aspartate (R01397, EC 2.1.3.2). Catalysed by aspartate carbamoyltransferase catalytic subunit: pyrB (SPC_4592); aspartate carbamoyltransferase regulatory subunit: pyrI (SPC_4591).
3. N-Carbamoyl-L-aspartate => (S)-Dihydroorotate. (S)-Dihydroorotate + H2O <=> N-Carbamoyl-L-aspartate (R01993, EC 3.5.2.3). Catalysed by dihydroorotase: pyrC (SPC_2586), SPC_4577.
4. (S)-Dihydroorotate => Orotate. (S)-Dihydroorotate + Quinone <=> Orotate + Hydroquinone (R01868, EC 1.3.5.2). Catalysed by dihydroorotate dehydrogenase: pyrD (SPC_2691).
5. Orotate + 5-Phospho-alpha-D-ribose 1-diphosphate => Orotidine 5'-phosphate. Orotidine 5'-phosphate + Diphosphate <=> Orotate + 5-Phospho-alpha-D-ribose 1-diphosphate (R01870, EC 2.4.2.10). Catalysed by orotate phosphoribosyltransferase: pyrE (SPC_3815).
6. Orotidine 5'-phosphate => UMP. Orotidine 5'-phosphate <=> UMP + CO2 (R00965, EC 4.1.1.23). Catalysed by orotidine-5'-phosphate decarboxylase: pyrF (SPC_2024).

Pyrimidine ribonucleotide biosynthesis, UMP => UDP/UTP,CDP/CTP (module M00052, complete in this genome):
1. UMP <=> UDP. ATP + UMP <=> ADP + UDP (R00158, EC 2.7.4.22). Catalysed by uridylate kinase: pyrH (SPC_0234).
2. UDP <=> UTP. ATP + UDP <=> ADP + UTP (R00156, EC 2.7.4.6). Catalysed by nucleoside-diphosphate kinase: ndk (SPC_1128).
